# Cardiolipin Biosynthesis CL(14:0/22:5(4Z,7Z,10Z,13Z,16Z)/18:1(9Z)/18:4(6Z,9Z,12Z,15Z)) (SMP0221110)

Organism: Homo sapiens
Category: Metabolite Pathway / Metabolic

## Description
Cardiolipin (CL) is an important component of the inner mitochondrial membrane where it constitutes about 20% of the total lipid composition. It is essential for the optimal function of numerous enzymes that are involved in mitochondrial energy metabolism (Wikipedia). Cardiolipin biosynthesis occurs mainly in the mitochondria, but there also exists an alternative synthesis route for CDP-diacylglycerol that takes place in the endoplasmic reticulum. This second route may supplement this pathway. All membrane-localized enzymes are coloured dark green in the image. First, dihydroxyacetone phosphate (or glycerone phosphate) from glycolysis is used by the cytosolic enzyme glycerol-3-phosphate dehydrogenase [NAD(+)] to synthesize sn-glycerol 3-phosphate. Second, the mitochondrial outer membrane enzyme glycerol-3-phosphate acyltransferase esterifies an acyl-group to the sn-1 position of sn-glycerol 3-phosphate to form 1-acyl-sn-glycerol 3-phosphate (lysophosphatidic acid or LPA). Third, the enzyme 1-acyl-sn-glycerol-3-phosphate acyltransferase converts LPA into phosphatidic acid (PA or 1,2-diacyl-sn-glycerol 3-phosphate) by esterifying an acyl-group to the sn-2 position of the glycerol backbone. PA is then transferred to the inner mitochondrial membrane to continue cardiolipin synthesis. Fourth, magnesium-dependent phosphatidate cytidylyltransferase catalyzes the conversion of PA into CDP-diacylglycerol. Fifth, CDP-diacylglycerol--glycerol-3-phosphate 3-phosphatidyltransferase synthesizes phosphatidylglycerophosphate (PGP). Sixth, phosphatidylglycerophosphatase and protein-tyrosine phosphatase dephosphorylates PGP to form phosphatidylglycerol (PG). Last, cardiolipin synthase catalyzes the synthesis of cardiolipin by transferring a phosphatidyl group from a second CDP-diacylglycerol to PG. It requires a divalent metal cation cofactor.

## Proteins
Glycerol-3-phosphate dehydrogenase [NAD(+)], cytoplasmic (GPD1, P21695); 1-Acyl-sn-glycerol-3-phosphate acyltransferase epsilon (AGPAT5, Q9NUQ2); Phosphatidate cytidylyltransferase 2 (CDS2, O95674); CDP-diacylglycerol--glycerol-3-phosphate 3-phosphatidyltransferase, mitochondrial (PGS1, Q32NB8); Phosphatidylglycerophosphatase and protein-tyrosine phosphatase 1 (PTPMT1, Q8WUK0); Cardiolipin synthase (CRLS1, Q9UJA2); Glycerol-3-phosphate acyltransferase

## Genes in the diagram
GPAM

## Metabolites
CDP-DG(14:0/18:1(9Z)); Coenzyme A; Cytidine monophosphate; Cytidine triphosphate; Dihydroxyacetone phosphate; Glycerol 3-phosphate; Hydrogen Ion; LysoPA(14:0/0:0); NAD; NADH; Oleoyl-CoA; PA(14:0/18:1(9Z)); PG(16:0/16:0); PGP(14:0/18:1(9Z)); Phosphate; Pyrophosphate; Tetradecanoyl-CoA ; Water

## Reactions among these elements
1. Dihydroxyacetone phosphate + NADH => Glycerol 3-phosphate + NAD; catalyst: Glycerol-3-phosphate dehydrogenase [NAD(+)], cytoplasmic (GPD1)
2. CDP-DG(14:0/18:1(9Z)) + Glycerol 3-phosphate => PGP(14:0/18:1(9Z)) + Cytidine monophosphate; catalyst: CDP-diacylglycerol--glycerol-3-phosphate 3-phosphatidyltransferase, mitochondrial
3. Tetradecanoyl-CoA  + Glycerol 3-phosphate => Coenzyme A + LysoPA(14:0/0:0); catalyst: Glycerol-3-phosphate acyltransferase (GPAM), glycerol-3-phosphate acyltransferase
4. LysoPA(14:0/0:0) + Oleoyl-CoA => Coenzyme A + PA(14:0/18:1(9Z)); catalyst: 1-Acyl-sn-glycerol-3-phosphate acyltransferase epsilon

## References
PMID 16678169, PMID 21173190, PMID 22409430, PMID 16460752, PMID 24549054, PMID 7772607, PMID 14702039, PMID 17974005